D-Serine Degradation (SMP0353154)

Organism: Escherichia coli IAI1
Category: Metabolite Pathway / Metabolic
Propagated by homology from SMP0002113

Summary
The degradation of D-serine begins with the transport of D-serine into the cytosol through a cycA. Once in the cytosol D-serine reacts with ammonia-lyase resulting in the release of a hydrogen ion, water and a 2-aminoprop-2-enoate. This compound in turn reacts spontaneously to produces 2-iminipropanoate. This compound in turn reacts with water and hydrogen ion spontaneously resulting in the release of ammonium and apyruvate.

References
PMID 8385012, PMID 9278503, PMID 16738553, PMID 11206551, PMID 11258796